Lactobacillus ginsenosidimutans strain EMML 3041 (Tjmoutinho/Lactobacillus): Isoquinoline alkaloid biosynthesis
Organism: Companilactobacillus ginsenosidimutans
3 reactions and 1 gene.
The model file names no subsystems; reactions are grouped by the subsystem or pathway that their identifiers have in BiGG, VMH, KEGG or MetaCyc, so a group may be only a fragment of its pathway.

1. (S)-Tetrahydrocolumbamine:oxigen oxidoreductase, EC 1.3.3.8
   2 O2 + H+ + Isocorypalmine ⇌ 2 H2O2 + Columbamine  (cytosol)
   Genes: 1007676_._4_._peg_._445

2. tetrahydropalmatine:oxygen oxidoreductase, EC 1.3.3.8
   2 O2 + H+ + Tetrahydropalmatine ⇌ 2 H2O2 + Palmatine  (cytosol)
   Genes: 1007676_._4_._peg_._445

3. (S)-Tetrahydroberberine:oxigen oxidoreductase, EC 1.3.3.8
   2 O2 + H+ + (S)-Canadine ⇌ 2 H2O2 + Berberine  (cytosol)
   Genes: 1007676_._4_._peg_._445